Nucleotide excision repair - Enterococcus sp. CR-Ec1
KEGG pathway eni03420
Organism: Enterococcus sp. CR-Ec1 (Prokaryotes > Bacteria > Bacilli > Enterococcus)
The steps and any description are KEGG's general ones. This genome's genes are matched to them by orthology.
Only part of this genome's gene assignments is listed here.
Class: Genetic Information Processing > Replication and repair

Nucleotide excision repair (NER) is a mechanism to recognize and repair bulky DNA damage caused by compounds, environmental carcinogens, and exposure to UV-light. In humans hereditary defects in the NER pathway are linked to at least three diseases: xeroderma pigmentosum (XP), Cockayne syndrome (CS), and trichothiodystrophy (TTD). The repair of damaged DNA involves at least 30 polypeptides within two different sub-pathways of NER known as transcription-coupled repair (TCR-NER) and global genome repair (GGR-NER). TCR refers to the expedited repair of lesions located in the actively transcribed strand of genes by RNA polymerase II (RNAP II). In GGR-NER the first step of damage recognition involves XPC-hHR23B complex together with XPE complex (in prokaryotes, uvrAB complex). The following steps of GGR-NER and TCR-NER are similar.

## Genes
* ligA (CXM95_09585): DNA ligase (NAD+) [K01972; EC 6.5.1.2]
* polA (CXM95_09470): DNA polymerase I [K02335; EC 2.7.7.7]
* mfd (CXM95_16705): transcription-repair coupling factor (superfamily II helicase) [K03723; EC 5.6.2.4]
